Cardiolipin Biosynthesis CL(18:2(9Z,12Z)/20:3(11Z,14Z,17Z)/20:3(11Z,14Z,17Z)/18:4(6Z,9Z,12Z,15Z)) (PW338135)

Organism: Mus musculus
Category: Metabolic
Propagated by homology from PW249904

Summary
Cardiolipin (CL) is an important component of the inner mitochondrial membrane where it constitutes about 20% of the total lipid composition. It is essential for the optimal function of numerous enzymes that are involved in mitochondrial energy metabolism (Wikipedia). Cardiolipin biosynthesis occurs mainly in the mitochondria, but there also exists an alternative synthesis route for CDP-diacylglycerol that takes place in the endoplasmic reticulum. This second route may supplement this pathway. All membrane-localized enzymes are coloured dark green in the image. First, dihydroxyacetone phosphate (or glycerone phosphate) from glycolysis is used by the cytosolic enzyme glycerol-3-phosphate dehydrogenase [NAD(+)] to synthesize sn-glycerol 3-phosphate. Second, the mitochondrial outer membrane enzyme glycerol-3-phosphate acyltransferase esterifies an acyl-group to the sn-1 position of sn-glycerol 3-phosphate to form 1-acyl-sn-glycerol 3-phosphate (lysophosphatidic acid or LPA). Third, the enzyme 1-acyl-sn-glycerol-3-phosphate acyltransferase converts LPA into phosphatidic acid (PA or 1,2-diacyl-sn-glycerol 3-phosphate) by esterifying an acyl-group to the sn-2 position of the glycerol backbone. PA is then transferred to the inner mitochondrial membrane to continue cardiolipin synthesis. Fourth, magnesium-dependent phosphatidate cytidylyltransferase catalyzes the conversion of PA into CDP-diacylglycerol. Fifth, CDP-diacylglycerol--glycerol-3-phosphate 3-phosphatidyltransferase synthesizes phosphatidylglycerophosphate (PGP). Sixth, phosphatidylglycerophosphatase and protein-tyrosine phosphatase dephosphorylates PGP to form phosphatidylglycerol (PG). Last, cardiolipin synthase catalyzes the synthesis of cardiolipin by transferring a phosphatidyl group from a second CDP-diacylglycerol to PG. It requires a divalent metal cation cofactor.

Reactions among these elements
1. Dihydroxyacetone phosphate + NADH => Glycerol 3-phosphate + NAD; enzyme: Glycerol-3-phosphate dehydrogenase [NAD(+)], cytoplasmic (Gpd1)
2. Linoleoyl-CoA + Glycerol 3-phosphate => Coenzyme A + LysoPA(18:2(9Z,12Z)/0:0); enzyme: Glycerol-3-phosphate acyltransferase (Gpam), glycerol-3-phosphate acyltransferase

Proteins
Glycerol-3-phosphate dehydrogenase [NAD(+)], cytoplasmic (Gpd1, P13707); Glycerol-3-phosphate dehydrogenase [NAD(+)], cytoplasmic (Gpd1, Q5DTS5); 1-Acyl-sn-glycerol-3-phosphate acyltransferase epsilon (Agpat5, Q9D1E8); 1-acyl-sn-glycerol-3-phosphate acyltransferase epsilon (Agpat5, Q8CGN6); Phosphatidate cytidylyltransferase 2 (Cds2, Q99L43); Phosphatidate cytidylyltransferase 2 (Cds2, Q6NSU1); CDP-diacylglycerol--glycerol-3-phosphate 3-phosphatidyltransferase, mitochondrial (Pgs1, Q8BHF7); CDP-diacylglycerol--glycerol-3-phosphate 3-phosphatidyltransferase, mitochondrial (Pgs1, Q8R4R7); Phosphatidylglycerophosphatase and protein-tyrosine phosphatase 1 (Ptpmt1, Q66GT5); Phosphatidylglycerophosphatase and protein-tyrosine phosphatase 1 (Ptpmt1, Q9D622); Glycerol-3-phosphate acyltransferase; Cardiolipin synthase

Genes in the diagram
Gpam, Crls1

Metabolites
Coenzyme A; Cytidine monophosphate; Cytidine triphosphate; Dihydroxyacetone phosphate; Eicosatrienoyl-CoA; Glycerol 3-phosphate; Hydrogen Ion; Linoleoyl-CoA; LysoPA(18:2(9Z,12Z)/0:0); NAD; NADH; PG(16:0/16:0); Phosphate; Pyrophosphate; Water